Exchange and demand reactions in Vreelandella stevensii S18214
Subsystem of 1177117.3 (emmamglass/ProbioticsAndWomensHealth), a genome-scale metabolic model of Vreelandella stevensii S18214. It holds 44 reactions.

Boundary reactions, extracellular, both ways: Adenosine; Mn2+; Riboflavin; Co2+; PAN; Nitrite; K+; Fe2+; L-Phenylalanine; BIOT; Deoxycytidine; L-Valine; Cl-; Nitrate; L-Leucine; Folate; Ca2+; Mg; L-Histidine; Phosphate; Sulfate; Thiamin; L-Methionine; L-Tyrosine; Pyridoxol; Na+; L-Tryptophan; H2O; H+; L-Alanine; L-Arginine; L-Asparagine; L-Aspartate; L-Cysteine; L-Glutamine; L-Glutamate; Glycine; L-Isoleucine; L-Lysine; L-Proline; L-Serine; L-Threonine; D-Glucose.

Boundary reactions, cytosol, leaves the system: Biomass.